PWY66-429 in Ectocarpus
Subsystem of fwgem Ectocarpus sp6 SP, a genome-scale metabolic model of Ectocarpus. It holds 4 reactions and 12 genes.

1. Acetyl-CoA:carbon-dioxide ligase (ADP-forming)
   ATP + acetyl-CoA + hydrogencarbonate → ADP + phosphate + malonyl-CoA + H+  (cytosol)
   Genes: (Ecto_sp6_S_contig112_1553_1) or (Ecto_sp6_S_contig8_17048_1) or (Ecto_sp6_S_contig17_4934_1 and Ecto_sp6_S_contig17_4935_1) or (Ecto_sp6_S_contig202_6362_1) or (Ecto_sp6_S_contig75_16590_1) or (Ecto_sp6_S_contig8_17049_1) or (Ecto_sp6_S_contig17_4935_1) or (Ecto_sp6_S_contig8_17049_1 and Ecto_sp6_S_contig8_17048_1)

2. malonyl-ACP:[acyl-carrier-protein] transferase
   malonyl-CoA + a soluble [acyl-carrier protein] → CoA + a malonyl-[acp]  (cytosol)
   Genes: Ecto_sp6_S_contig6_14686_1

3. Acyl-[acyl-carrier-protein]:malonyl-[acyl-carrier-protein]
   an acetyl-[acp] + a malonyl-[acp] + H+ → a soluble [acyl-carrier protein] + an acetoacetyl-[acp] + CO2  (cytosol)
   Genes: (Ecto_sp6_S_contig3_9066_1) or (Ecto_sp6_S_contig97_18697_1) or (Ecto_sp6_S_contig12_2046_1)

4. acetyl-CoA:[acyl-carrier-protein] S-acetyltransferase
   acetyl-CoA + a soluble [acyl-carrier protein] ⇌ CoA + an acetyl-[acp]  (cytosol)
   Genes: Ecto_sp6_S_contig44_12401_1